A KEGG organism pathway
Organism: Culicoides brevitarsis (Eukaryotes > Animals > Insects > Diptera)
The steps and any description are KEGG's general ones. This genome's genes are matched to them by orthology.

Reaction sequence 1:
1) Oxaloacetate + Acetyl-CoA => Citrate. Citrate + CoA <=> Acetyl-CoA + H2O + Oxaloacetate (R00351, EC 2.3.3.1). Catalysed by citrate synthase: kdn (134827904).
2) Citrate => Isocitrate. Citrate <=> cis-Aconitate + H2O (R01325, EC 4.2.1.3). Catalysed by aconitate hydratase: 134834050, 134835894. Then: Isocitrate <=> cis-Aconitate + H2O (R01900, EC 4.2.1.3). Catalysed by aconitate hydratase: 134834050, 134835894. Alternatively: Citrate <=> Isocitrate (R01324, EC 4.2.1.3). Catalysed by aconitate hydratase: 134834050, 134835894.
3) Isocitrate => 2-Oxoglutarate. Isocitrate + NADP+ <=> Oxalosuccinate + NADPH + H+ (R01899, EC 1.1.1.42). Catalysed by isocitrate dehydrogenase: Idh (134829905), 134835091. Then: Oxalosuccinate <=> 2-Oxoglutarate + CO2 (R00268, EC 1.1.1.42). Catalysed by isocitrate dehydrogenase: Idh, 134835091. Alternatively: Isocitrate + NADP+ <=> 2-Oxoglutarate + CO2 + NADPH + H+ (R00267, EC 1.1.1.42). Catalysed by isocitrate dehydrogenase: Idh, 134835091. Alternatively: Isocitrate + NAD+ <=> 2-Oxoglutarate + CO2 + NADH + H+ (R00709, EC 1.1.1.41). Catalysed by isocitrate dehydrogenase (NAD+): Idh3g (134836115), Idh3a (134836880), Idh3b (134838293).

Further reactions:
* 3-Methyl-2-oxobutanoic acid <=> L-Valine. L-Valine + 2-Oxoglutarate <=> 3-Methyl-2-oxobutanoic acid + L-Glutamate (R01214, EC 2.6.1.42). Catalysed by branched-chain amino acid aminotransferase: Bcat (134834608).
* (S)-3-Methyl-2-oxopentanoic acid <=> L-Isoleucine. L-Isoleucine + 2-Oxoglutarate <=> (S)-3-Methyl-2-oxopentanoic acid + L-Glutamate (R02199, EC 2.6.1.42). Catalysed by branched-chain amino acid aminotransferase: Bcat.
* N-Acetylornithine => L-Ornithine. N-Acetylornithine + H2O <=> Acetate + L-Ornithine (R00669, EC 3.5.1.14). Catalysed by aminoacylase: 134828064, 134834748, 134838318.
* 2-Oxoglutarate <=> L-Glutamate. L-Alanine + 2-Oxoglutarate <=> Pyruvate + L-Glutamate (R00258, EC 2.6.1.2). Catalysed by alanine transaminase: 134834177.
* Links 2-Oxoglutarate + L-Phenylalanine and L-Glutamate + Phenylpyruvate. L-Phenylalanine + 2-Oxoglutarate <=> Phenylpyruvate + L-Glutamate (R00694, EC 2.6.1.1). Catalysed by aspartate aminotransferase, cytoplasmic: Got1 (134827078); aspartate aminotransferase, mitochondrial: Got2 (134827802).
* Links 2-Oxoglutarate + L-Tyrosine and L-Glutamate + 3-(4-Hydroxyphenyl)pyruvate. L-Tyrosine + 2-Oxoglutarate <=> 3-(4-Hydroxyphenyl)pyruvate + L-Glutamate (R00734, EC 2.6.1.1). Catalysed by aspartate aminotransferase, cytoplasmic: Got1; aspartate aminotransferase, mitochondrial: Got2.
* 2-Oxoglutarate => Succinyl-CoA. 2-Oxoglutarate + CoA + NAD+ <=> Succinyl-CoA + CO2 + NADH + H+ (R08549, EC 1.2.1.105). Catalysed by 2-oxoglutarate dehydrogenase E1 component: Nc73EF (134831996); dihydrolipoyl dehydrogenase: 134828920; 2-oxoglutarate dehydrogenase E2 component (dihydrolipoamide succinyltransferase): 134833231.
* 2-Oxoadipate => Glutaryl-CoA. 2-Oxoadipate + CoA + NAD+ <=> Glutaryl-CoA + CO2 + NADH + H+ (R01933, EC 1.2.1.-). Catalysed by dihydrolipoyl dehydrogenase: 134828920; 2-oxoglutarate dehydrogenase E2 component (dihydrolipoamide succinyltransferase): 134833231; 2-oxoadipate dehydrogenase E1 component: 134834931.
* Pyruvate => Acetyl-CoA. Pyruvate + CoA + NAD+ <=> Acetyl-CoA + CO2 + NADH + H+ (R00209, EC 1.2.1.104). Catalysed by pyruvate dehydrogenase E1 component subunit alpha: 134827109, 134827694, 134833758; pyruvate dehydrogenase E1 component subunit beta: Pdhb (134835784); dihydrolipoyl dehydrogenase: 134828920; pyruvate dehydrogenase E2 component (dihydrolipoyllysine-residue acetyltransferase): muc (134830133).
* 3-Methyl-2-oxobutanoic acid => 2-Methylpropanoyl-CoA. 3-Methyl-2-oxobutanoic acid + CoA + NAD+ <=> 2-Methylpropanoyl-CoA + CO2 + NADH + H+ (R01210, EC 1.2.1.25). Catalysed by 2-oxoisovalerate dehydrogenase E1 component subunit alpha: BckdhA (134827930); 2-oxoisovalerate dehydrogenase E1 component subunit beta: BckdhB (134832743); dihydrolipoyl dehydrogenase: 134828920; 2-oxoisovalerate dehydrogenase E2 component (dihydrolipoyl transacylase): Dbct (134836162).
* 2-Oxobutanoate <=> (S)-2-Aminobutanoate. (S)-2-Aminobutanoate + 2-Oxoglutarate <=> 2-Oxobutanoate + L-Glutamate (R10991, EC 2.6.1.42). Catalysed by branched-chain amino acid aminotransferase: Bcat.
* 2-Oxobutanoate <=> (S)-2-Aminobutanoate. L-Alanine + 2-Oxobutanoate <=> Pyruvate + (S)-2-Aminobutanoate (R10992, EC 2.6.1.44). Catalysed by alanine-glyoxylate transaminase / (R)-3-amino-2-methylpropionate-pyruvate transaminase: 134830990.
* (S)-3-Methyl-2-oxopentanoic acid => (S)-2-Methylbutanoyl-CoA. (S)-3-Methyl-2-oxopentanoic acid + CoA + NAD+ <=> (S)-2-Methylbutanoyl-CoA + CO2 + NADH + H+ (R03171, EC 1.2.1.25). Catalysed by 2-oxoisovalerate dehydrogenase E1 component subunit alpha: BckdhA; 2-oxoisovalerate dehydrogenase E1 component subunit beta: BckdhB; dihydrolipoyl dehydrogenase: 134828920; 2-oxoisovalerate dehydrogenase E2 component (dihydrolipoyl transacylase): Dbct.
* Oxaloacetate <=> L-Aspartate. L-Aspartate + 2-Oxoglutarate <=> Oxaloacetate + L-Glutamate (R00355, EC 2.6.1.1). Catalysed by aspartate aminotransferase, cytoplasmic: Got1; aspartate aminotransferase, mitochondrial: Got2.
* 4-Methyl-2-oxopentanoate <=> L-Leucine. L-Leucine + 2-Oxoglutarate <=> 4-Methyl-2-oxopentanoate + L-Glutamate (R01090, EC 2.6.1.42). Catalysed by branched-chain amino acid aminotransferase: Bcat.
* 4-Methyl-2-oxopentanoate => 3-Methylbutanoyl-CoA. 4-Methyl-2-oxopentanoate + CoA + NAD+ <=> 3-Methylbutanoyl-CoA + CO2 + NADH + H+ (R01651, EC 1.2.1.25). Catalysed by 2-oxoisovalerate dehydrogenase E1 component subunit alpha: BckdhA; 2-oxoisovalerate dehydrogenase E1 component subunit beta: BckdhB; dihydrolipoyl dehydrogenase: 134828920; 2-oxoisovalerate dehydrogenase E2 component (dihydrolipoyl transacylase): Dbct.
* L-Alanine <=> Pyruvate. L-Alanine + Glyoxylate <=> Pyruvate + Glycine (R00369, EC 2.6.1.44). Catalysed by alanine-glyoxylate transaminase / (R)-3-amino-2-methylpropionate-pyruvate transaminase: 134830990; alanine-glyoxylate transaminase / serine-glyoxylate transaminase / serine-pyruvate transaminase: Agxt (134833385).
* Links 2-Oxo-5-methylthiopentanoic acid and Homomethionine. 2-Oxo-5-methylthiopentanoic acid + L-Amino acid <=> Homomethionine + 2-Oxo acid (R08622, EC 2.6.1.-). Catalysed by branched-chain amino acid aminotransferase: Bcat.
* Links 2-Oxo-6-methylthiohexanoic acid and Dihomomethionine. 2-Oxo-6-methylthiohexanoic acid + L-Amino acid <=> Dihomomethionine + 2-Oxo acid (R08626, EC 2.6.1.-). Catalysed by branched-chain amino acid aminotransferase: Bcat.

The pathway described above: 2-Oxocarboxylic acid metabolism - Culicoides brevitarsis
KEGG pathway cbri01210
Class: Pathway map

Modules complete in this genome:
* Citrate cycle, first carbon oxidation, oxaloacetate => 2-oxoglutarate (M00010)
* Citrate cycle, second carbon oxidation, 2-oxoglutarate => oxaloacetate (M00011)
* Pyruvate oxidation, pyruvate => acetyl-CoA (M00307)
